# Naphthalene degradation - Neisseria meningitidis MC58 (serogroup B)
KEGG pathway nme00626
Organism: Neisseria meningitidis MC58 (serogroup B) (Prokaryotes > Bacteria > Betaproteobacteria > Neisseria)
Derived from the reference map by orthology, which does not show that the pathway is active here.
Class: Metabolism > Xenobiotics biodegradation and metabolism

## Reactions
- 1-Hydroxymethylnaphthalene => 1-Naphthaldehyde. 1-Hydroxymethylnaphthalene + NAD+ <=> 1-Naphthaldehyde + NADH + H+ (R06917, EC 1.1.1.1). Catalysed by S-(hydroxymethyl)glutathione dehydrogenase / alcohol dehydrogenase: NMB1304; alcohol dehydrogenase, propanol-preferring: adhP (NMB0546).
- (2-Naphthyl)methanol => 2-Naphthaldehyde. (2-Naphthyl)methanol + NAD+ <=> 2-Naphthaldehyde + NADH + H+ (R06927, EC 1.1.1.1). Catalysed by S-(hydroxymethyl)glutathione dehydrogenase / alcohol dehydrogenase: NMB1304; alcohol dehydrogenase, propanol-preferring: adhP.
